One subsystem of B_fragilis_HM_714 (behzadk/ParaGEM), a genome-scale metabolic model of an organism or community that the file does not name: 3 reactions and 2 genes.
The model file names no subsystems; reactions are grouped by the subsystem or pathway that their identifiers have in BiGG, VMH, KEGG or MetaCyc, so a group may be only a fragment of its pathway.

reaction | equation | compartment | EC | gene rule | PMID
Starch hydrolysis by alpha-1,4-amylase and alpha-1,6 pullulanase | 499 H2O + Starch n=1200 repeat units (300 repeat units amylose, 900 repeat units amylopectin, corresponds to potatoe starch) => 100 D-Glucose + 100 Maltose + 300 Maltotriose | extracellular space | - | EIY94425_1 and EIY97197_1 | -
Amylose hydrolysis by alpha-1,4-amylase | 199 H2O + Amylose (n=300 repeat units, alpha-1,4-glc) => 100 D-Glucose + 100 Maltose | extracellular space | - | EIY94425_1 | -
Pullulane hydrolysis by alpha-1,6 pullulanase and ? | 399 H2O + Pullulan (n=1200 repeat units, alpha-1,4 and alph-1,6 bounds) => 400 Maltotriose | extracellular space | - | EIY97197_1 | -

Subsystem: Starch metabolism